Path2Models BMID000000141628: Carbon fixation in photosynthetic organisms
Organism: Corynebacterium diphtheriae (strain HC01)
19 reactions and 30 genes.
The model assigns no subsystems; reactions are grouped by the KEGG pathway of their KEGG reaction, so a group may be only a fragment of its pathway. Arrows are two-way because the pipeline did not curate directions.

- D-fructofuranose 1,6-bisphosphate(4-) <=> D-glyceraldehyde 3-phosphate + glycerone phosphate in the intracellular. D-fructose-1,6-bisphosphate D-glyceraldehyde-3-phosphate-lyase (glycerone-phosphate-forming) (EC 4.1.2.13), encoded by CDHC01_1986 or MetaCyc_GHQ6_2041_MONOMER.
- H(+) + NADH(2-) + 3-phosphonato-D-glyceroyl phosphate(4-) <=> D-glyceraldehyde 3-phosphate + NAD(+) + phosphate in the intracellular. D-glyceraldehyde-3-phosphate:NAD+ oxidoreductase (phosphorylating) (EC 1.2.1.12, 1.2.1.13, 1.2.1.59), encoded by CDHC01_0802 or CDHC01_1238 or MetaCyc_GHQ6_824_MONOMER or MetaCyc_GHQ6_825_MONOMER or MetaCyc_GHQ6_1272_MONOMER.
- glycerone phosphate <=> D-glyceraldehyde 3-phosphate in the intracellular. D-glyceraldehyde-3-phosphate aldose-ketose-isomerase (EC 5.3.1.1), encoded by CDHC01_1236 or MetaCyc_GHQ6_1270_MONOMER.
- sedoheptulose 7-phosphate(2-) + D-glyceraldehyde 3-phosphate <=> D-xylulose 5-phosphate(2-) + D-ribose 5-phosphate in the intracellular. Sedoheptulose-7-phosphate:D-glyceraldehyde-3-phosphate glycolaldehyde transferase (EC 2.2.1.1), encoded by CDHC01_1230 or MetaCyc_GHQ6_1264_MONOMER.
- D-ribulose 5-phosphate(2-) <=> D-ribose 5-phosphate in the intracellular. D-ribose-5-phosphate aldose-ketose-isomerase (EC 5.3.1.20, 5.3.1.6), encoded by CDHC01_1730 or MetaCyc_GHQ6_1772_MONOMER.
- D-xylulose 5-phosphate(2-) <=> D-ribulose 5-phosphate(2-) in the intracellular. D-Ribulose-5-phosphate 3-epimerase (EC 5.1.3.1), encoded by CDHC01_1248 or MetaCyc_GHQ6_1282_MONOMER.
- D-xylulose 5-phosphate(2-) + D-erythrose 4-phosphate(2-) <=> D-glyceraldehyde 3-phosphate + beta-D-fructofuranose 6-phosphate(2-) in the intracellular. D-Fructose 6-phosphate:D-glyceraldehyde-3-phosphate glycolaldehyde transferase (EC 2.2.1.1), encoded by CDHC01_1230 or MetaCyc_GHQ6_1264_MONOMER.
- H(+) + 3-phosphonato-D-glyceroyl phosphate(4-) + NADPH <=> NADP(+) + D-glyceraldehyde 3-phosphate + phosphate in the intracellular. D-glyceraldehyde-3-phosphate:NADP+ oxidoreductase (phosphorylating) (EC 1.2.1.13, 1.2.1.59), encoded by CDHC01_0802 or CDHC01_1238 or MetaCyc_GHQ6_824_MONOMER or MetaCyc_GHQ6_825_MONOMER or MetaCyc_GHQ6_1272_MONOMER.
- H(+) + oxaloacetate + NADPH <=> NADP(+) + (S)-malate in the intracellular. (S)-malate:NADP+ oxidoreductase (EC 1.1.1.299, 1.1.1.82), encoded by CDHC01_1721 or MetaCyc_GHQ6_1761_MONOMER.
- H(+) + NADH(2-) + oxaloacetate <=> NAD(+) + (S)-malate in the intracellular. (S)-malate:NAD+ oxidoreductase (EC 1.1.1.299, 1.1.1.37, 1.1.1.38), encoded by CDHC01_1721.
- CO(2) + pyruvate + NADPH <=> NADP(+) + (S)-malate in the intracellular. (S)-Malate:NADP+ oxidoreductase(oxaloacetate-decarboxylating) (EC 1.1.1.38, 1.1.1.39, 1.1.1.40, 4.1.1.3), encoded by MetaCyc_GHQ6_1761_MONOMER.
- NAD(+) + (S)-malate <=> NADH(2-) + CO(2) + pyruvate in the intracellular. (S)-malate:NAD+ oxidoreductase (decarboxylating) (EC 1.1.1.38, 1.1.1.39, 1.1.1.40, 4.1.1.3), encoded by MetaCyc_GHQ6_1761_MONOMER.
- H(+) + oxaloacetate + phosphate <=> CO(2) + H2O + phosphoenolpyruvate in the intracellular. phosphate:oxaloacetate carboxy-lyase (adding phosphate;phosphoenolpyruvate-forming) (EC 4.1.1.31), encoded by CDHC01_1033 or CDHC01_2067.
- CO(2) + ADP + phosphoenolpyruvate <=> ATP + oxaloacetate in the intracellular. ATP:oxaloacetate carboxy-lyase (transphosphorylating;phosphoenolpyruvate-forming) (EC 4.1.1.49), encoded by CDHC01_1033 or CDHC01_2067 or MetaCyc_GHQ6_1061_MONOMER or MetaCyc_GHQ6_2126_MONOMER.
- oxaloacetate + L-glutamate <=> 2-oxoglutarate + L-aspartate(1-) in the intracellular. L-Aspartate:2-oxoglutarate aminotransferase (EC 2.6.1.1), encoded by CDHC01_2038 or MetaCyc_GHQ6_224_MONOMER or MetaCyc_GHQ6_1899_MONOMER.
- pyruvate + L-glutamate <=> 2-oxoglutarate + L-alanine zwitterion in the intracellular. L-Alanine:2-oxoglutarate aminotransferase (EC 2.6.1.2), encoded by CDHC01_2038 or MetaCyc_GHQ6_2096_MONOMER.
- H2O + D-fructofuranose 1,6-bisphosphate(4-) <=> beta-D-fructofuranose 6-phosphate(2-) + phosphate in the intracellular. D-Fructose-1,6-bisphosphate 1-phosphohydrolase (EC 3.1.3.11), encoded by CDHC01_0845 or CDHC01_0998 or MetaCyc_GHQ6_870_MONOMER.
- D-erythrose 4-phosphate(2-) + glycerone phosphate <=> sedoheptulose 1,7-bisphosphate(4-) in the intracellular. Sedoheptulose 1,7-bisphosphate D-glyceraldehyde-3-phosphate-lyase (EC 4.1.2.-, 4.1.2.13), encoded by CDHC01_1986.
- 3-phosphonato-D-glyceroyl phosphate(4-) + ADP <=> 3-phospho-D-glycerate + ATP in the intracellular. ATP:3-phospho-D-glycerate 1-phosphotransferase (EC 2.7.2.3), encoded by CDHC01_1237 or MetaCyc_GHQ6_1271_MONOMER.